# Metabolic pathways - Thermococcus guaymasensis (part 3 of 3)
KEGG pathway tgy01100
Organism: Thermococcus guaymasensis (Prokaryotes > Archaea > Methanobacteriota > Thermococcus)
Derived from the reference map by orthology, which does not show that the pathway is active here.

[Further reactions]
  L-Glutamate <=> L-Glutamine. L-Glutamine + H2O <=> L-Glutamate + Ammonia (R00256, EC 3.5.1.2). Catalysed by phosphoribosylformylglycinamidine synthase subunit PurQ / glutaminase: X802_06590.
  2-Oxoglutarate <=> L-Glutamate. 2 L-Glutamate + NADP+ <=> L-Glutamine + 2-Oxoglutarate + NADPH + H+ (R00114, EC 1.4.1.13). Catalysed by glutamate synthase (NADPH) small chain: X802_08200.
  2-Oxoglutarate <=> L-Glutamate. L-Glutamate + NAD+ + H2O <=> 2-Oxoglutarate + Ammonia + NADH + H+ (R00243, EC 1.4.1.3). Catalysed by glutamate dehydrogenase (NAD(P)+): X802_02490.
  (4R)-4-Hydroxy-2-oxoglutarate <=> L-erythro-4-Hydroxyglutamate. L-erythro-4-Hydroxyglutamate + 2-Oxoglutarate <=> (4R)-4-Hydroxy-2-oxoglutarate + L-Glutamate (R05052, EC 2.6.1.1). Catalysed by aspartate aminotransferase: X802_01935.
  Glycine <=> L-2-Amino-3-oxobutanoic acid. Acetyl-CoA + Glycine <=> CoA + L-2-Amino-3-oxobutanoic acid (R00371, EC 2.3.1.29). Catalysed by glycine C-acetyltransferase: X802_05320.
  L-Threonine <=> L-2-Amino-3-oxobutanoic acid. L-Threonine + NAD+ <=> L-2-Amino-3-oxobutanoic acid + NADH + H+ (R01465, EC 1.1.1.103). Catalysed by threonine 3-dehydrogenase: tdh (X802_08075).
  Ammonia <=> Hydroxylamine. Ammonia + NAD+ + H2O <=> Hydroxylamine + NADH + H+ (R00143, EC 1.7.99.1). Catalysed by hydroxylamine reductase: X802_09780.
  Ammonia <=> Carbamoyl phosphate. ATP + Ammonia + HCO3- <=> ADP + Carbamoyl phosphate + H2O (R00150, EC 2.7.2.2). Catalysed by carbamate kinase: X802_04490.
  L-Aspartate <=> D-Aspartate (R00491, EC 5.1.1.13). Catalysed by aspartate racemase: X802_10470, X802_10530.
  Acetate <=> Acetyl-CoA. ATP + Acetate + CoA <=> ADP + Acetyl-CoA + Orthophosphate (R00229, EC 6.2.1.13). Catalysed by acetate---CoA ligase (ADP-forming) subunit alpha: X802_03475, X802_06065, X802_06680, X802_09685; acetate---CoA ligase (ADP-forming) subunit beta: X802_06675, X802_10145.
  alpha-D-Ribose 1,2-cyclic phosphate 5-phosphate <=> D-Ribose 1,5-bisphosphate. alpha-D-Ribose 1,2-cyclic phosphate 5-phosphate + H2O <=> D-Ribose 1,5-bisphosphate (R10205, EC 3.1.4.55). Catalysed by phosphoribosyl 1,2-cyclic phosphate phosphodiesterase: X802_00860.
  Acetyl phosphate <=> Acetate. Acetyl phosphate + H2O <=> Acetate + Orthophosphate (R00317, EC 3.6.1.7). Catalysed by acylphosphatase: X802_05555.
  L-Cysteate <=> 3-Sulfopyruvate. L-Cysteate + 2-Oxoglutarate <=> 3-Sulfopyruvate + L-Glutamate (R02433, EC 2.6.1.1). Catalysed by aspartate aminotransferase: X802_01935.
  3-Sulfinylpyruvate <=> 3-Sulfino-L-alanine. 3-Sulfino-L-alanine + 2-Oxoglutarate <=> 3-Sulfinylpyruvate + L-Glutamate (R02619, EC 2.6.1.1). Catalysed by aspartate aminotransferase: X802_01935.
  Mercaptopyruvate <=> L-Cysteine. L-Cysteine + 2-Oxoglutarate <=> Mercaptopyruvate + Glutamate (R00896, EC 2.6.1.1). Catalysed by aspartate aminotransferase: X802_01935.
  Phosphoenolpyruvate <=> Pyruvate. Nucleoside triphosphate + Pyruvate <=> NDP + Phosphoenolpyruvate (R02320, EC 2.7.1.40). Catalysed by pyruvate kinase: X802_00575.
  Oxaloacetate <=> L-Aspartate. L-Aspartate + H2O + Oxygen <=> Oxaloacetate + Ammonia + Hydrogen peroxide (R00357, EC 1.4.3.16). Catalysed by L-aspartate oxidase: X802_07115.
  Oxaloacetate <=> Pyruvate. Oxaloacetate + 2 Sodium cation <=> Pyruvate + CO2 + 2 Sodium cation (R12212, EC 7.2.4.2). Catalysed by carboxybiotin decarboxylase: X802_03355.
  Glyoxylate <=> Glycolate. Glycolate + NAD+ <=> Glyoxylate + NADH + H+ (R00717, EC 1.1.1.26). Catalysed by glyoxylate reductase: X802_02060, X802_07440.
  D-Glutamate <=> D-Glutamine. D-Glutamine + H2O <=> D-Glutamate + Ammonia (R01579, EC 3.5.1.2). Catalysed by phosphoribosylformylglycinamidine synthase subunit PurQ / glutaminase: X802_06590.
  5'-Methylthioadenosine <=> 5'-S-Methyl-5'-thioinosine. 5'-Methylthioadenosine + H2O <=> 5'-S-Methyl-5'-thioinosine + Ammonia (R09660, EC 3.5.4.31). Catalysed by 5-methylthioadenosine/S-adenosylhomocysteine deaminase: X802_04645, X802_06765.
  GDP <=> GTP. GTP + Pyruvate <=> GDP + Phosphoenolpyruvate (R00430, EC 2.7.1.40). Catalysed by pyruvate kinase: X802_00575.
  GTP <=> 3',5'-Cyclic GMP. GTP <=> 3',5'-Cyclic GMP + Diphosphate (R00434, EC 4.6.1.1). Catalysed by adenylate cyclase, class 2: X802_08320, X802_08810.
  Xanthosine 5'-phosphate <=> Xanthosine. Xanthosine 5'-phosphate + H2O <=> Xanthosine + Orthophosphate (R02719, EC 3.1.3.5). Catalysed by 5'/3'-nucleotidase: X802_10680.
  dGTP <=> dGMP. dGTP + H2O <=> dGMP + Diphosphate (R01855, EC 3.6.1.-). Catalysed by XTP/dITP diphosphohydrolase: X802_04790.
  Deoxyguanosine <=> dGMP. dGMP + H2O <=> Deoxyguanosine + Orthophosphate (R01968, EC 3.1.3.5). Catalysed by 5'/3'-nucleotidase: X802_10680.
  GTP <=> 7,8-Dihydroneopterin 2',3'-cyclic phosphate. GTP + H2O <=> 7,8-Dihydroneopterin 2',3'-cyclic phosphate + Formate + Diphosphate (R10348, EC 3.5.4.39). Catalysed by GTP cyclohydrolase IV: X802_00005.
  Dihydroneopterin phosphate <=> 6-(Hydroxymethyl)-7,8-dihydropterin. Dihydroneopterin phosphate <=> 6-(Hydroxymethyl)-7,8-dihydropterin + Glycolaldehyde phosphate (R11718, EC 4.1.2.59). Catalysed by dihydroneopterin phosphate aldolase: X802_10605.
  GTP <=> dGTP. GTP + Formate <=> dGTP + CO2 + H2O (R11633, EC 1.1.98.6). Catalysed by ribonucleoside-triphosphate reductase (formate): X802_04760.
  Adenylyl sulfate <=> P1,P4-Bis(5'-adenosyl)tetraphosphate. Adenylyl sulfate + ATP <=> Sulfate + P1,P4-Bis(5'-adenosyl)tetraphosphate (R01618, EC 2.7.7.53). Catalysed by ATP adenylyltransferase: X802_03420, X802_07920.
  P1,P4-Bis(5'-adenosyl)tetraphosphate <=> ADP. ADP + ATP <=> Orthophosphate + P1,P4-Bis(5'-adenosyl)tetraphosphate (R00126, EC 2.7.7.53). Catalysed by ATP adenylyltransferase: X802_03420, X802_07920.
  ATP <=> 3',5'-Cyclic AMP. ATP <=> 3',5'-Cyclic AMP + Diphosphate (R00089, EC 4.6.1.1). Catalysed by adenylate cyclase, class 2: X802_08320, X802_08810.
  dATP <=> dADP. dATP + Pyruvate <=> dADP + Phosphoenolpyruvate (R01138, EC 2.7.1.40). Catalysed by pyruvate kinase: X802_00575.
  dADP <=> dAMP. ATP + dAMP <=> ADP + dADP (R01547, EC 2.7.4.3). Catalysed by adenylate kinase: X802_02495, X802_03015, X802_10410; adenylate kinase: X802_09620.
  dAMP <=> Deoxyadenosine. dAMP + H2O <=> Deoxyadenosine + Orthophosphate (R02088, EC 3.1.3.5). Catalysed by 5'/3'-nucleotidase: X802_10680.
  ATP <=> dATP. ATP + Formate <=> dATP + CO2 + H2O (R11634, EC 1.1.98.6). Catalysed by ribonucleoside-triphosphate reductase (formate): X802_04760.
  Hydrogen sulfide <=> Sulfur. Hydrogen sulfide + NAD+ <=> Sulfur + NADH + H+ (R10419, EC 1.8.1.18). Catalysed by CoA-dependent NAD(P)H sulfur oxidoreductase: X802_09060.
  Hydrogen sulfide <=> Sulfur. Hydrogen sulfide + NADP+ <=> Sulfur + NADPH + H+ (R10438, EC 1.8.1.18). Catalysed by CoA-dependent NAD(P)H sulfur oxidoreductase: X802_09060.
  Cob(I)yrinate a,c diamide <=> Adenosyl cobyrinate a,c diamide. Cob(I)yrinate a,c diamide + ATP <=> Adenosyl cobyrinate a,c diamide + Triphosphate (R05220, EC 2.5.1.17). Catalysed by cob(I)alamin adenosyltransferase: X802_10535; cob(I)alamin adenosyltransferase: X802_04410.
  3-Methyl-2-oxobutanoic acid <=> L-Valine. L-Valine + Pyruvate <=> 3-Methyl-2-oxobutanoic acid + L-Alanine (R01215, EC 2.6.1.66). Catalysed by alanine-synthesizing transaminase: X802_08940.
  2-Oxobutanoate <=> Propanoyl-CoA. 2 Oxidized ferredoxin + 2-Oxobutanoate + CoA <=> 2 Reduced ferredoxin + Propanoyl-CoA + CO2 + 2 H+ (R01199, EC 1.2.7.1). Catalysed by pyruvate ferredoxin oxidoreductase alpha subunit: porA; pyruvate ferredoxin oxidoreductase beta subunit: X802_03745; pyruvate ferredoxin oxidoreductase delta subunit: porD; 2-oxoisovalerate/pyruvate ferredoxin oxidoreductase gamma subunit: X802_03775.
  (S)-3-Methyl-2-oxopentanoic acid <=> (S)-2-Methylbutanoyl-CoA. (S)-3-Methyl-2-oxopentanoic acid + CoA + 2 Oxidized ferredoxin <=> (S)-2-Methylbutanoyl-CoA + CO2 + 2 Reduced ferredoxin + H+ (R08567, EC 1.2.7.7). Catalysed by 2-oxoisovalerate ferredoxin oxidoreductase alpha subunit: porA (X802_03765); 2-oxoisovalerate ferredoxin oxidoreductase beta subunit: X802_03760; 2-oxoisovalerate ferredoxin oxidoreductase delta subunit: vorD (X802_03770); 2-oxoisovalerate/pyruvate ferredoxin oxidoreductase gamma subunit: X802_03775.
  D-Fructose <=> D-Fructose 6-phosphate. ATP + D-Fructose <=> ADP + D-Fructose 6-phosphate (R00760, EC 2.7.1.4). Catalysed by fructokinase: X802_00665.
  D-Fructose 1-phosphate <=> Glycerone phosphate. D-Fructose 1-phosphate <=> Glycerone phosphate + D-Glyceraldehyde (R02568, EC 4.1.2.13). Catalysed by fructose 1,6-bisphosphate aldolase/phosphatase: X802_04460; fructose-bisphosphate aldolase, class I: X802_01700.
  beta-D-Glucose <=> beta-D-Glucose 6-phosphate. beta-D-Glucose + ADP <=> beta-D-Glucose 6-phosphate + AMP (R09086, EC 2.7.1.147). Catalysed by ADP-dependent phosphofructokinase/glucokinase: X802_00245, X802_07910.
  CTP <=> CMP. CTP + H2O <=> CMP + Diphosphate (R00515, EC 3.6.1.-). Catalysed by nucleoside triphosphate pyrophosphatase: X802_02600.
  CMP <=> Cytidine. CMP + H2O <=> Cytidine + Orthophosphate (R00511, EC 3.1.3.5). Catalysed by 5'/3'-nucleotidase: X802_10680.
  CMP <=> Cytidine. ATP + Cytidine <=> ADP + CMP (R00513, EC 2.7.1.213). Catalysed by cytidine kinase: X802_04890.
  CDP <=> CMP. ATP + CMP <=> ADP + CDP (R00512, EC 2.7.4.25). Catalysed by CMP/dCMP kinase: X802_03000.
  dCTP <=> dUTP. dCTP + H2O <=> dUTP + Ammonia (R02325, EC 3.5.4.13). Catalysed by dCTP deaminase: X802_06410.
  dUDP <=> dUMP. ATP + dUMP <=> ADP + dUDP (R02098, EC 2.7.4.9). Catalysed by dTMP kinase: X802_01815.
  dUMP <=> dCMP. dCMP + H2O <=> dUMP + Ammonia (R01663, EC 3.5.4.12). Catalysed by dCMP deaminase: X802_08955.
  dUTP <=> UTP. UTP + Formate <=> dUTP + CO2 + H2O (R11635, EC 1.1.98.6). Catalysed by ribonucleoside-triphosphate reductase (formate): X802_04760.
  CTP <=> dCTP. CTP + Formate <=> dCTP + CO2 + H2O (R11636, EC 1.1.98.6). Catalysed by ribonucleoside-triphosphate reductase (formate): X802_04760.
  Glutaconyl-1-CoA <=> Crotonoyl-CoA. Glutaconyl-1-CoA <=> Crotonoyl-CoA + CO2 (R03028, EC 1.3.8.6, 7.2.4.5). Catalysed by carboxybiotin decarboxylase: X802_03355.
  L-Serine <=> 5,10-Methylenetetrahydromethanopterin. L-Serine + 5,6,7,8-Tetrahydromethanopterin <=> 5,10-Methylenetetrahydromethanopterin + Glycine + H2O (R09099, EC 2.1.2.1). Catalysed by glycine hydroxymethyltransferase: X802_09445.
  alpha-D-Ribose 1-phosphate <=> D-Ribose 5-phosphate (R01057, EC 5.4.2.2, 5.4.2.7). Catalysed by phosphomannomutase / phosphoglucomutase: X802_07900; phosphopentomutase: X802_07190.
  UMP <=> UTP. UTP + H2O <=> UMP + Diphosphate (R00662, EC 3.6.1.-). Catalysed by nucleoside triphosphate pyrophosphatase: X802_02600.
  UMP <=> Uridine. UMP + H2O <=> Uridine + Orthophosphate (R00963, EC 3.1.3.5). Catalysed by 5'/3'-nucleotidase: X802_10680.
  UMP <=> Uracil. UMP + Diphosphate <=> Uracil + 5-Phospho-alpha-D-ribose 1-diphosphate (R00966, EC 2.4.2.9). Catalysed by uracil phosphoribosyltransferase: X802_10790.
  Riboflavin <=> FMN. CTP + Riboflavin <=> CDP + FMN (R08574, EC 2.7.1.161). Catalysed by riboflavin kinase, archaea type: X802_08125.
  Thiamin diphosphate <=> Thiamin monophosphate. Thiamin diphosphate + H2O <=> Thiamin monophosphate + Orthophosphate (R00615, EC 3.6.1.15). Catalysed by nucleoside-triphosphatase: X802_00600.
  Thiamin diphosphate <=> Thiamin triphosphate. Thiamin diphosphate + ADP <=> Thiamin triphosphate + AMP (R11319, EC 2.7.4.3). Catalysed by adenylate kinase: X802_02495, X802_03015, X802_10410.
  Inositol 1-phosphate <=> myo-Inositol. Inositol 1-phosphate + H2O <=> myo-Inositol + Orthophosphate (R01185, EC 3.1.3.25). Catalysed by myo-inositol-1(or 4)-monophosphatase: X802_10780.
  D-Glucose + ADP-glucose <=> alpha,alpha-Trehalose. ADP-glucose + D-Glucose <=> alpha,alpha-Trehalose + ADP (R08946, EC 2.4.1.245). Catalysed by trehalose synthase: X802_07250.
  UDP-glucose <=> alpha,alpha-Trehalose. UDP-glucose + D-Glucose <=> alpha,alpha-Trehalose + UDP (R11306, EC 2.4.1.245). Catalysed by trehalose synthase: X802_07250.
  Adenosyl cobyrinate hexaamide <=> Adenosyl cobinamide. Adenosyl cobyrinate hexaamide + (R)-1-Aminopropan-2-ol <=> Adenosyl cobinamide + H2O (R05226, EC 3.5.1.90). Catalysed by adenosylcobinamide hydrolase: X802_07720.
  Nicotinate D-ribonucleotide <=> Nicotinate. Nicotinate D-ribonucleotide + Diphosphate + ADP + Orthophosphate <=> Nicotinate + 5-Phospho-alpha-D-ribose 1-diphosphate + ATP + H2O + H+ (R01724, EC 6.3.4.21). Catalysed by nicotinate phosphoribosyltransferase: X802_05715.
  Nicotinate <=> Nicotinamide. Nicotinamide + H2O <=> Nicotinate + Ammonia (R01268, EC 3.5.1.19). Catalysed by nicotinamidase/pyrazinamidase: X802_08675.
  Nicotinate D-ribonucleotide <=> Nicotinate D-ribonucleoside. Nicotinate D-ribonucleotide + H2O <=> Nicotinate D-ribonucleoside + Orthophosphate (R03346, EC 3.1.3.5). Catalysed by 5'/3'-nucleotidase: X802_10680.
  NAD+ <=> NADP+. ATP + NAD+ <=> ADP + NADP+ (R00104, EC 2.7.1.23). Catalysed by NAD+ kinase: ppnK (X802_03870).
  NAD+ <=> Nicotinamide. NAD+ + Histone N6-acetyl-L-lysine + H2O <=> Nicotinamide + Histone-L-lysine + O-Acetyl-ADP-ribose + H+ (R10633, EC 2.3.1.286). Catalysed by NAD-dependent protein deacetylase/lipoamidase: X802_09455.
  NAD+ <=> Nicotinamide. NAD+ + Protein N6-acetyl-L-lysine + H2O <=> Nicotinamide + Protein lysine + O-Acetyl-ADP-ribose + H+ (R10634, EC 2.3.1.286). Catalysed by NAD-dependent protein deacetylase/lipoamidase: X802_09455.
  dGDP <=> dGTP. dGTP + Pyruvate <=> dGDP + Phosphoenolpyruvate (R01858, EC 2.7.1.40). Catalysed by pyruvate kinase: X802_00575.
  dCDP <=> dCMP. ATP + dCMP <=> ADP + dCDP (R01665, EC 2.7.4.25). Catalysed by CMP/dCMP kinase: X802_03000.
  4-Methyl-2-oxopentanoate <=> 3-Methylbutanoyl-CoA. 4-Methyl-2-oxopentanoate + CoA + 2 Oxidized ferredoxin <=> 3-Methylbutanoyl-CoA + CO2 + 2 Reduced ferredoxin + H+ (R08566, EC 1.2.7.7). Catalysed by 2-oxoisovalerate ferredoxin oxidoreductase alpha subunit: porA; 2-oxoisovalerate ferredoxin oxidoreductase beta subunit: X802_03760; 2-oxoisovalerate ferredoxin oxidoreductase delta subunit: vorD; 2-oxoisovalerate/pyruvate ferredoxin oxidoreductase gamma subunit: X802_03775.
  Formate <=> CO2. Formate + NAD+ <=> H+ + CO2 + NADH (R00519, EC 1.17.1.9). Catalysed by formate dehydrogenase iron-sulfur subunit: X802_03670.
  Formate <=> CO2. Formate + Coenzyme F420 <=> CO2 + Reduced coenzyme F420 (R10797, EC 1.17.98.3). Catalysed by formate dehydrogenase (coenzyme F420) alpha subunit: X802_03675.
  Indole <=> L-Tryptophan. L-Serine + Indole <=> L-Tryptophan + H2O (R00674, EC 4.2.1.20). Catalysed by tryptophan synthase beta chain: X802_02425.
  O-Phospho-L-serine <=> L-Serine. ADP + L-Serine <=> AMP + O-Phospho-L-serine (R12342, EC 2.7.1.226). Catalysed by L-serine kinase (ADP): X802_02265.
  Thymidine <=> dTMP. ATP + Thymidine <=> ADP + dTMP (R01567, EC 2.7.1.21). Catalysed by thymidine kinase: X802_07675.
  dTTP <=> dTMP. dTTP + H2O <=> dTMP + Diphosphate (R11323, EC 3.6.1.-). Catalysed by nucleoside triphosphate pyrophosphatase: X802_02600.
  Thymidine <=> dTMP. dTMP + H2O <=> Thymidine + Orthophosphate (R01569, EC 3.1.3.5). Catalysed by 5'/3'-nucleotidase: X802_10680.
  Biotin <=> Biotinyl-5'-AMP. ATP + Biotin <=> Diphosphate + Biotinyl-5'-AMP (R01074, EC 6.3.4.15). Catalysed by BirA family transcriptional regulator, biotin operon repressor / biotin---[acetyl-CoA-carboxylase] ligase: X802_01705.
  Biotinyl-5'-AMP <=> Holo-[carboxylase]. Biotinyl-5'-AMP + Apo-[carboxylase] <=> AMP + Holo-[carboxylase] (R05145, EC 6.3.4.15). Catalysed by BirA family transcriptional regulator, biotin operon repressor / biotin---[acetyl-CoA-carboxylase] ligase: X802_01705.
  HCO3- <=> CO2. HCO3- + H+ <=> CO2 + H2O (R10092, EC 4.2.1.1). Catalysed by carbonic anhydrase: X802_06820.
  Starch <=> Dextrin. Starch <=> Dextrin + Maltose (R02112, EC 3.2.1.133). Catalysed by cyclomaltodextrinase / maltogenic alpha-amylase / neopullulanase: X802_01660, X802_07225.
  Cyclomaltodextrin <=> Maltodextrin. Cyclomaltodextrin + H2O <=> Maltodextrin (R03122, EC 3.2.1.54). Catalysed by cyclomaltodextrinase / maltogenic alpha-amylase / neopullulanase: X802_01660, X802_07225.
  Maltodextrin <=> Maltose. Maltodextrin + H2O <=> Maltose (R11262, EC 3.2.1.133). Catalysed by cyclomaltodextrinase / maltogenic alpha-amylase / neopullulanase: X802_01660, X802_07225.
  Maltose <=> D-Glucose. Amylose + n D-Glucose <=> n Maltose (R05196, EC 2.4.1.25). Catalysed by 4-alpha-glucanotransferase: X802_04040.
  S-Adenosyl-L-homocysteine <=> S-Inosyl-L-homocysteine. S-Adenosyl-L-homocysteine + H2O <=> S-Inosyl-L-homocysteine + Ammonia (R00193, EC 3.5.4.28). Catalysed by 5-methylthioadenosine/S-adenosylhomocysteine deaminase: X802_04645, X802_06765.
  Reduced FMN <=> Prenylated FMNH2. Dimethylallyl phosphate + Reduced FMN <=> Prenylated FMNH2 + Orthophosphate (R11225, EC 2.5.1.129). Catalysed by flavin prenyltransferase: X802_08820.
  Molybdoenzyme molybdenum cofactor <=> Guanylyl molybdenum cofactor. Molybdoenzyme molybdenum cofactor + GTP <=> Guanylyl molybdenum cofactor + Diphosphate (R11581, EC 2.7.7.77). Catalysed by molybdenum cofactor guanylyltransferase: X802_03580.
  5-Oxoproline <=> L-Glutamate. ATP + 5-Oxoproline + 2 H2O <=> ADP + Orthophosphate + L-Glutamate (R00251, EC 3.5.2.9). Catalysed by 5-oxoprolinase (ATP-hydrolysing) subunit A: X802_09600.
  Propanoate <=> Propanoyl-CoA. ATP + Propanoate + CoA <=> ADP + Orthophosphate + Propanoyl-CoA (R00920, EC 6.2.1.13). Catalysed by acetate---CoA ligase (ADP-forming) subunit alpha: X802_03475, X802_06065, X802_06680, X802_09685; acetate---CoA ligase (ADP-forming) subunit beta: X802_06675, X802_10145.
  myo-Inositol 4-phosphate <=> myo-Inositol. myo-Inositol 4-phosphate + H2O <=> myo-Inositol + Orthophosphate (R01186, EC 3.1.3.25). Catalysed by myo-inositol-1(or 4)-monophosphatase: X802_10780.
  Lactose <=> alpha-D-Glucose + D-Galactose. Lactose + H2O <=> alpha-D-Glucose + D-Galactose (R01678, EC 3.2.1.23). Catalysed by beta-galactosidase: X802_02925, X802_02965.
  sn-Glycerol 3-phosphate <=> Glycerol. ATP + Glycerol <=> ADP + sn-Glycerol 3-phosphate (R00847, EC 2.7.1.30). Catalysed by glycerol kinase: X802_09170.
  sn-Glycerol 3-phosphate <=> Glycerone phosphate. sn-Glycerol 3-phosphate + FAD <=> Glycerone phosphate + FADH2 (R00848, EC 1.1.5.3). Catalysed by glycerol-3-phosphate dehydrogenase: X802_02360, X802_09185.
  Acylglycerone phosphate <=> O-Alkylglycerone phosphate. Acylglycerone phosphate + Long-chain alcohol <=> O-Alkylglycerone phosphate + Long-chain acid anion (R04311, EC 2.5.1.26). Catalysed by alkyldihydroxyacetonephosphate synthase: X802_09195.
  [Glycine cleavage system H]-N6-octanoyl-L-lysine <=> Dihydrolipoylprotein (R12691). Catalysed by lipoyl synthase: X802_04360; lipoyl synthase: X802_10820.
  N-Acetyl-D-glucosamine 6-phosphate <=> D-Glucosamine 6-phosphate. N-Acetyl-D-glucosamine 6-phosphate + H2O <=> D-Glucosamine 6-phosphate + Acetate (R02059, EC 3.5.1.25). Catalysed by N-acetylglucosamine-6-phosphate deacetylase: X802_05780.
  1-Aminocyclopropane-1-carboxylate <=> 2-Oxobutanoate. 1-Aminocyclopropane-1-carboxylate + H2O <=> 2-Oxobutanoate + Ammonia (R00997, EC 3.5.99.7). Catalysed by 1-aminocyclopropane-1-carboxylate deaminase: X802_05645.
  D-Glucose 6-phosphate <=> D-Fructose 6-phosphate (R00771, EC 5.3.1.9). Catalysed by glucose-6-phosphate isomerase, archaeal: X802_08935.
  D-Glucose 6-phosphate <=> 1D-myo-Inositol 3-phosphate (R07324, EC 5.5.1.4). Catalysed by myo-inositol-1-phosphate synthase: X802_01985.
  Lactosylceramide <=> Glucosylceramide. Lactosylceramide + H2O <=> Glucosylceramide + D-Galactose (R03355, EC 3.2.1.23). Catalysed by beta-galactosidase: X802_02925, X802_02965.
  L-Fuculose 1-phosphate <=> Glycerone phosphate. L-Fuculose 1-phosphate <=> Glycerone phosphate + (S)-Lactaldehyde (R02262, EC 4.1.2.17). Catalysed by L-fuculose-phosphate aldolase: X802_04390.
  L-Asparagine <=> L-Aspartate. L-Asparagine + H2O <=> L-Aspartate + Ammonia (R00485, EC 3.5.1.1). Catalysed by L-asparaginase: X802_00080; L-asparaginase / beta-aspartyl-peptidase: X802_10830.
  L-Asparagine <=> L-Aspartate. ATP + L-Aspartate + L-Glutamine + H2O <=> AMP + Diphosphate + L-Asparagine + L-Glutamate (R00578, EC 6.3.5.4). Catalysed by asparagine synthase (glutamine-hydrolysing): X802_02625.
  ITP <=> IDP. ITP + H2O <=> IDP + Orthophosphate (R00719, EC 3.6.1.73). Catalysed by inosine/xanthosine triphosphatase: yjjX (X802_07335).
  ITP <=> IMP. ITP + H2O <=> IMP + Diphosphate (R00720, EC 3.6.1.66). Catalysed by XTP/dITP diphosphohydrolase: X802_04790.
  ITP <=> IDP. ATP + IDP <=> ADP + ITP (R00722, EC 2.7.4.6). Catalysed by nucleoside-diphosphate kinase: X802_02110.
  Dolichyl phosphate D-mannose <=> GDP-mannose + Dolichyl phosphate. GDP-mannose + Dolichyl phosphate <=> GDP + Dolichyl phosphate D-mannose (R01009, EC 2.4.1.83). Catalysed by dolichol-phosphate mannosyltransferase: X802_01225.
  Cob(I)alamin <=> Cobamide coenzyme. ATP + Cob(I)alamin <=> Triphosphate + Cobamide coenzyme (R01492, EC 2.5.1.17). Catalysed by cob(I)alamin adenosyltransferase: X802_10535; cob(I)alamin adenosyltransferase: X802_04410.
  Deoxycytidine <=> dCMP. dCMP + H2O <=> Deoxycytidine + Orthophosphate (R01664, EC 3.1.3.5). Catalysed by 5'/3'-nucleotidase: X802_10680.
  (R)-S-Lactoylglutathione <=> (R)-Lactate. (R)-S-Lactoylglutathione + H2O <=> Glutathione + (R)-Lactate (R01736, EC 3.1.2.6). Catalysed by hydroxyacylglutathione hydrolase: X802_09730.
  Nicotinamide-beta-riboside <=> Nicotinamide D-ribonucleotide. Nicotinamide D-ribonucleotide + H2O <=> Nicotinamide-beta-riboside + Orthophosphate (R02323, EC 3.1.3.5). Catalysed by 5'/3'-nucleotidase: X802_10680.
  Nicotinamide D-ribonucleotide <=> NAD+. ATP + Nicotinamide D-ribonucleotide <=> Diphosphate + NAD+ (R00137, EC 2.7.7.1). Catalysed by nicotinamide-nucleotide adenylyltransferase: X802_07960.
  Deoxyuridine <=> dUMP. ATP + Deoxyuridine <=> ADP + dUMP (R02099, EC 2.7.1.21). Catalysed by thymidine kinase: X802_07675.
  Deoxyuridine <=> dUMP. dUMP + H2O <=> Deoxyuridine + Orthophosphate (R02102, EC 3.1.3.5). Catalysed by 5'/3'-nucleotidase: X802_10680.
  Deoxyuridine <=> Uracil. Deoxyuridine + Orthophosphate <=> Uracil + 2-Deoxy-D-ribose 1-phosphate (R02484, EC 2.4.2.3). Catalysed by uridine phosphorylase: X802_01535.
  beta-D-Fructose 6-phosphate <=> alpha-D-Glucose 6-phosphate. alpha-D-Glucose 6-phosphate <=> beta-D-Fructose 6-phosphate (R02740, EC 5.3.1.9). Catalysed by glucose-6-phosphate isomerase, archaeal: X802_08935.
  2-Deoxy-D-ribose 1-phosphate <=> 2-Deoxy-D-ribose 5-phosphate (R02749, EC 5.4.2.7). Catalysed by phosphopentomutase: X802_07190.
  2-Deoxy-D-ribose 5-phosphate <=> D-Glyceraldehyde 3-phosphate. 2-Deoxy-D-ribose 5-phosphate <=> D-Glyceraldehyde 3-phosphate + Acetaldehyde (R01066, EC 4.1.2.4). Catalysed by deoxyribose-phosphate aldolase: X802_04830.
  3-Oxoacyl-[acyl-carrier protein] <=> (3R)-3-Hydroxyacyl-[acyl-carrier protein]. (3R)-3-Hydroxyacyl-[acyl-carrier protein] + NADP+ <=> 3-Oxoacyl-[acyl-carrier protein] + NADPH + H+ (R02767, EC 1.1.1.100). Catalysed by 3-oxoacyl-[acyl-carrier protein] reductase: X802_09225.
  XTP <=> Xanthosine 5'-phosphate. XTP + H2O <=> Xanthosine 5'-phosphate + Diphosphate (R02720, EC 3.6.1.66). Catalysed by XTP/dITP diphosphohydrolase: X802_04790.
  Reduced coenzyme F420 <=> Coenzyme F420. Coenzyme F420 + Hydrogen <=> Reduced coenzyme F420 (R03025, EC 1.12.98.1). Catalysed by coenzyme F420 hydrogenase subunit alpha: X802_04315; coenzyme F420 hydrogenase subunit beta: X802_04305; coenzyme F420 hydrogenase subunit gamma: X802_04310.
  3'-AMP <=> Adenosine. 3'-AMP + H2O <=> Adenosine + Orthophosphate (R01562, EC 3.1.3.6). Catalysed by 5'/3'-nucleotidase: X802_10680.
  3'-UMP <=> Uridine. 3'-UMP + H2O <=> Uridine + Orthophosphate (R01877, EC 3.1.3.6). Catalysed by 5'/3'-nucleotidase: X802_10680.
  Carbamate <=> Carbamoyl phosphate. ATP + Carbamate <=> ADP + Carbamoyl phosphate (R01395, EC 2.7.2.2). Catalysed by carbamate kinase: X802_04490.
  L-Selenocysteine <=> L-Alanine + Hydrogen selenide. L-Selenocysteine + Reduced acceptor <=> Hydrogen selenide + L-Alanine + Acceptor (R03599, EC 4.4.1.16). Catalysed by cysteine desulfurase / selenocysteine lyase: X802_09500.
  Glutaminyl-tRNA <=> L-Glutamyl-tRNA(Gln). Glutaminyl-tRNA + L-Glutamate + Orthophosphate + ADP <=> L-Glutamyl-tRNA(Gln) + L-Glutamine + ATP + H2O (R03905, EC 6.3.5.7). Catalysed by glutamyl-tRNA(Gln) amidotransferase subunit E: X802_08105; glutamyl-tRNA(Gln) amidotransferase subunit D: X802_08110.
  3'-CMP <=> Cytidine. 3'-CMP + H2O <=> Cytidine + Orthophosphate (R02370, EC 3.1.3.6). Catalysed by 5'/3'-nucleotidase: X802_10680.
  L-Selenomethionine <=> Selenomethionyl-tRNA(Met). ATP + L-Selenomethionine + tRNA(Met) <=> AMP + Diphosphate + Selenomethionyl-tRNA(Met) (R04773, EC 6.1.1.10). Catalysed by methionyl-tRNA synthetase: X802_00410.
  Guanosine 3'-phosphate <=> Guanosine. Guanosine 3'-phosphate + H2O <=> Guanosine + Orthophosphate (R02148, EC 3.1.3.6). Catalysed by 5'/3'-nucleotidase: X802_10680.
  (R)-Lipoate <=> Lipoyl-AMP. ATP + (R)-Lipoate <=> Diphosphate + Lipoyl-AMP (R07770, EC 6.3.1.20). Catalysed by lipoate---protein ligase: X802_04435, X802_06920.
  Propan-2-ol <=> Acetone. Acetone + NADPH + H+ <=> Propan-2-ol + NADP+ (R01550, EC 1.1.1.80). Catalysed by isopropanol dehydrogenase (NADP+): X802_04320.
  (R)-Lipoate <=> Enzyme N6-(lipoyl)lysine. ATP + (R)-Lipoate + [Lipoyl-carrier protein]-L-lysine <=> Protein N6-(lipoyl)lysine + AMP + Diphosphate (R11143, EC 6.3.1.20). Catalysed by lipoate---protein ligase: X802_04435, X802_06920.
  (R)-Lipoate <=> Lipoylprotein. ATP + (R)-Lipoate + Glycine cleavage system H <=> Lipoylprotein + AMP + Diphosphate (R12433, EC 6.3.1.20). Catalysed by lipoate---protein ligase: X802_04435, X802_06920.
  Dihydrolipoate <=> Dihydrolipoyl-AMP. ATP + Dihydrolipoate <=> Dihydrolipoyl-AMP + Diphosphate (R12434). Catalysed by lipoate---protein ligase: X802_04435, X802_06920.

[Other genes on the map]
  X802_04660: V-type ATP synthase subunit H [K02107]
  X802_04690: V-type ATP synthase subunit A [K02117; EC 7.1.2.2, 7.2.2.1]
  X802_04695: V-type ATP synthase subunit B [K02118]
  X802_04680: V-type ATP synthase subunit C [K02119]
  X802_04675: V-type ATP synthase subunit E [K02121]
  X802_04685: V-type ATP synthase subunit F [K02122]
  X802_04665: V-type ATP synthase subunit I [K02123]
  X802_04670: V-type ATP synthase subunit K [K02124]

[Modules complete in this genome]
  Serine biosynthesis, glycerate-3P => serine (M00020)
  C10-C20 isoprenoid biosynthesis, bacteria (M00364)
  C10-C20 isoprenoid biosynthesis, archaea (M00365)
  Adenine ribonucleotide biosynthesis, IMP => ADP,ATP (M00049)
  Pyrimidine ribonucleotide biosynthesis, UMP => UDP/UTP,CDP/CTP (M00052)
  Polyamine biosynthesis, arginine => agmatine => putrescine => spermidine (M00133)
  Glycolysis, core module involving three-carbon compounds (M00002)
  Gluconeogenesis, oxaloacetate => fructose-6P (M00003)
  PRPP biosynthesis, ribose-5P => PRPP (M00005)
  Glycolysis (Embden-Meyerhof pathway), glucose => pyruvate (M00001)
  Pentose phosphate pathway, archaea, fructose-6P => ribose-5P (M00580)
  Pyruvate oxidation, pyruvate => acetyl-CoA (M00307)
  C5 isoprenoid biosynthesis, mevalonate pathway, archaea (M00849)
  Molybdenum cofactor biosynthesis, GTP => molybdenum cofactor (M00880)
  Coenzyme A biosynthesis, archaea, 2-oxoisovalerate => 4-phosphopantoate => CoA (M00914)
  Pentose bisphosphate pathway (nucleoside degradation), archaea, nucleoside/NMP => 3-PGA/glycerone phosphate (M00968)
  UDP-GlcNAc biosynthesis, prokaryotes, Fru-6P => UDP-GlcNAc (M00909)
  Pyridoxal phosphate biosynthesis, R5P + glyceraldehyde-3P + glutamine => pyridoxal-P (M00916)
  Thiamine biosynthesis, archaea, AIR (+ NAD+) => TMP/TPP (M00896)
  GDP-Man biosynthesis, Fru-6P => GDP-Man (M01000)
  Sulfur reduction, sulfur => sulfide (M00986)

[Related pathways]
  Glycolysis / Gluconeogenesis; Citrate cycle (TCA cycle); Pentose phosphate pathway; Pentose and glucuronate interconversions; Fructose and mannose metabolism; Galactose metabolism; Fatty acid biosynthesis; Fatty acid degradation; Oxidative phosphorylation; Arginine biosynthesis; Purine metabolism; Pyrimidine metabolism; Alanine, aspartate and glutamate metabolism; Glycine, serine and threonine metabolism; Cysteine and methionine metabolism; Valine, leucine and isoleucine degradation; Lysine biosynthesis; Arginine and proline metabolism; Tyrosine metabolism; Phenylalanine metabolism; Benzoate degradation; Phenylalanine, tyrosine and tryptophan biosynthesis; Novobiocin biosynthesis; beta-Alanine metabolism; Selenocompound metabolism; Cyanoamino acid metabolism; D-Amino acid metabolism; Glutathione metabolism; Starch and sucrose metabolism; Other glycan degradation; Amino sugar and nucleotide sugar metabolism; Streptomycin biosynthesis; Teichoic acid biosynthesis; Glycerolipid metabolism; Inositol phosphate metabolism; Glycerophospholipid metabolism; Pyruvate metabolism; Aminobenzoate degradation; Glyoxylate and dicarboxylate metabolism; Nitrotoluene degradation; Propanoate metabolism; Butanoate metabolism; One carbon pool by folate; Methane metabolism; Carbon fixation by Calvin cycle; Other carbon fixation pathways; Thiamine metabolism; Riboflavin metabolism; Vitamin B6 metabolism; Nicotinate and nicotinamide metabolism; Pantothenate and CoA biosynthesis; Biotin metabolism; Lipoic acid metabolism; Folate biosynthesis; Porphyrin metabolism; Terpenoid backbone biosynthesis; Nitrogen metabolism; Sulfur metabolism
